One subsystem of Gut microbiome atlas model msp_0209, a genome-scale metabolic model of Enterobacter roggenkampii (metagenomic species pangenome msp_0209): 8 reactions.
The model file names no subsystems; reactions are grouped by the subsystem or pathway that their identifiers have in BiGG, VMH, KEGG or MetaCyc, so a group may be only a fragment of its pathway.

1. Testosterone:NAD+ oxidoreductase, EC 1.1.1.51, 1.1.1.63, 1.1.1.239
   NADH + H+ + Androstenedione → NAD + Testosterone  (cytosol)

2. Estrone 3-sulfate sulfohydrolase, EC 3.1.6.1
   H2O + Estrone 3-sulfate → Sulfate + H+ + Estrone  (cytosol)

3. Estradiol-17beta:NAD+ 17-oxidoreductase, EC 1.1.1.51, 1.1.1.62
   NADH + H+ + Estrone → NAD + Estradiol  (cytosol)

4. Estradiol-17beta:NADP+ 17-oxidoreductase, EC 1.1.1.51, 1.1.1.62
   NADPH + H+ + Estrone → NADP + Estradiol  (cytosol)

5. Estriol:NAD+ 17-oxidoreductase, EC 1.1.1.62
   NADH + H+ + 16alpha-Hydroxyestrone → NAD + Estriol  (cytosol)

6. Estriol:NADP+ 17-oxidoreductase, EC 1.1.1.62
   NADP + Estriol ⇌ NADPH + H+ + 16alpha-Hydroxyestrone  (cytosol)

7. 11beta,17beta-dihydroxy-4-androsten-3-one:NAD+ 17-oxidoreductase, EC 1.1.1.62
   NADH + H+ + 4-Androsten-11beta-ol-3,17-dione → NAD + 11beta-Hydroxytestosterone  (cytosol)

8. 11beta,17beta-dihydroxy-4-androsten-3-one:NADP+ 17-oxidoreductase, EC 1.1.1.62
   NADP + 11beta-Hydroxytestosterone ⇌ NADPH + H+ + 4-Androsten-11beta-ol-3,17-dione  (cytosol)

Subsystem: Steroid hormone biosynthesis